glycogen biosynthesis I (from ADP-D-Glucose) in an organism or community that the file does not name
Subsystem of Generated from BioCyc Pathway/Genome Database (streppneumo/isp), a genome-scale metabolic model of an organism or community that the file does not name. It holds 3 reactions.
The model file names no subsystems; reactions are grouped by the subsystem or pathway that their identifiers have in BiGG, VMH, KEGG or MetaCyc, so a group may be only a fragment of its pathway.

1. ATP:alpha-D-glucose-1-phosphate adenyltransferase
   H+: H + alpha-D-glucose 1-phosphate: C6H11O9P + ATP: C10H12N5O13P3 -> ADP-alpha-D-glucose: C16H23N5O15P2 + diphosphate: HO7P2  (CCO-CYTOSOL)

2. ADP-glucose:1,4-alpha-D-glucan 4-alpha-D-glucosyltransferase
   ADP-alpha-D-glucose: C16H23N5O15P2 + a 1,4-alpha-D-glucan: -> ADP: C10H12N5O10P2 + a 1,4-alpha-D-glucan:  (CCO-CYTOSOL)

3. (1->4)-alpha-D-glucan:(1->4)-alpha-D-glucan 6-alpha-D-[(1->4)-alpha-D-glucano]-transferase
   a 1,4-alpha-D-glucan: -> a glycogen:  (CCO-CYTOSOL)